3-chlorotoluene degradation I in an organism or community that the file does not name
Subsystem of ecoli_k12_genome (kshitijtandon/fisabio-gapseq-workshop), a genome-scale metabolic model of an organism or community that the file does not name. It holds 4 reactions and 1 gene.

- NAD + 3,4,6-Trichloro-cis-1,2-dihydroxycyclohexa-3,5-diene => H+ + NADH + 3,4,6-Trichlorocatechol in the cytosol. cis-1,2-dihydrobenzene-1,2-diol:NAD+ oxidoreductase (EC 1.3.1.19), encoded by NP_417036.1.
- NAD + 3-Chloro-cis-1,2-dihydroxycyclohexa-3,5-diene <=> H+ + NADH + 3-Chlorocatechol in the cytosol. cis-1,2-dihydrobenzene-1,2-diol:NAD+ oxidoreductase (EC 1.3.1.19), encoded by NP_417036.1.
- NAD + (1R,2S)-3,5-dichlorocyclohexa-3,5-diene-1,2-diol => H+ + NADH + 3,5-Dichlorocatechol in the cytosol. RXN-9854 (EC 1.3.1.119), encoded by NP_417036.1.
- NAD + (1R,2S)-3,4-dichlorocyclohexa-3,5-diene-1,2-diol => H+ + NADH + 3,4-dichlorocatechol in the cytosol. RXN-9879 (EC 1.3.1.119), encoded by NP_417036.1.